Organism: Pseudomonas putida KT2440
Category: Metabolite Pathway / Metabolic
Propagated by homology from SMP0000994

Description:
The biosynthesis of Valine and L-leucine from pyruvic acid starts with pyruvic acid interacting with a hydrogen ion through a acetolactate synthase / acetohydroxybutanoate synthase resulting in a release of a carbon dioxide, a (S)-2-acetolactate. The latter compound then interacts with a hydrogen ion through a NADPH-driven acetohydroxy acid isomeroreductase resulting in the release of a NADP, a (R) 2,3-dihydroxy-3-methylvalerate. The latter compound is then dehydrated by a dihydroxy acid dehydratase resulting in the release of a water molecule an 3-methyl-2-oxovaleric acid. The 3-methyl-2-oxovaleric acid can produce an L-valine by interacting with a L-glutamic acid through a Valine Transaminase resulting in the release of a Oxoglutaric acid and a L-valine. The 3-methyl-2-oxovaleric acid then interacts with an acetyl-CoA and a water molecule through a 2-isopropylmalate synthase resulting in the release of a hydrogen ion, a Coenzyme A and a 2-Isopropylmalic acid. The isopropylimalic acid is then hydrated by interacting with a isopropylmalate isomerase resulting in a 3-isopropylmalate. This compound then interacts with an NAD driven 3-isopropylmalate dehydrogenase resulting in a NADH, a hydrogen ion and a 2-isopropyl-3-oxosuccinate. The latter compound then interacts with hydrogen ion spontaneously resulting in a carbon dioxide and a ketoleucine. The ketoleucine then interacts with a L-glutamic acid through a branched-chain amino-acid aminotransferase resulting in the oxoglutaric acid and L-leucine.

Pathway: Secondary Metabolites: Valine and L-Leucine Biosynthesis from Pyruvate (SMP0454080, PW471763)